One subsystem of 1196180.3 (emmamglass/PATHGENN), a genome-scale metabolic model of Listeria monocytogenes serotype 1/2a str. 02-5993: 4 reactions and 3 genes.
The model file names no subsystems; reactions are grouped by the subsystem or pathway that their identifiers have in BiGG, VMH, KEGG or MetaCyc, so a group may be only a fragment of its pathway.
The model names genes by KEGG entries, such as lmo:lmo2564. These are probably homologs, not this organism's own genes.

- 2-Hydroxy-5-methyl-cis,cis-muconate <=> 2-Oxo-5-methyl-cis-muconate in the cytosol. 2-Hydroxy-5-Methyl-Cis,Cis-Muconate 2-Oxo-5-Methyl-Cis-Muconate Isomerase (EC 5.3.2.-), encoded by lmo:lmo2564.
- 4-Methylcatechol + O2 => 2-Hydroxy-5-methyl-cis,cis-muconic semialdehyde + H+ in the cytosol. 4-Methylcatechol:oxygen 2,3-oxidoreductase(decyclizing) (EC 1.13.11.2), encoded by lmn:LM5578_0721.
- 3-Methylcatechol + O2 => 2-Hydroxy-6-oxo-hept-2,4-dienoate + H+ in the cytosol. 3-Methylcatechol:oxygen 2,3-oxidoreductase(decyclizing) (EC 1.13.11.2), encoded by lmn:LM5578_0721.
- NAD + CoA + Propanal <=> NADH + H+ + Propionyl-CoA in the cytosol. Propanal:Nad+ Oxidoreductase (Coa-Acylating) (EC 1.2.1.-, 1.2.1.87), encoded by lmn:LM5578_1238.

Genes: lmo:lmo2564, lmn:LM5578_0721, lmn:LM5578_1238

Subsystem: Xylene degradation